Cardiolipin Biosynthesis CL(18:2(9Z,12Z)/18:0/18:1(9Z)/18:2(9Z,12Z)) (SMP0217262)

Organism: Homo sapiens
Category: Metabolite Pathway / Metabolic

Description
Cardiolipin (CL) is an important component of the inner mitochondrial membrane where it constitutes about 20% of the total lipid composition. It is essential for the optimal function of numerous enzymes that are involved in mitochondrial energy metabolism (Wikipedia). Cardiolipin biosynthesis occurs mainly in the mitochondria, but there also exists an alternative synthesis route for CDP-diacylglycerol that takes place in the endoplasmic reticulum. This second route may supplement this pathway. All membrane-localized enzymes are coloured dark green in the image. First, dihydroxyacetone phosphate (or glycerone phosphate) from glycolysis is used by the cytosolic enzyme glycerol-3-phosphate dehydrogenase [NAD(+)] to synthesize sn-glycerol 3-phosphate. Second, the mitochondrial outer membrane enzyme glycerol-3-phosphate acyltransferase esterifies an acyl-group to the sn-1 position of sn-glycerol 3-phosphate to form 1-acyl-sn-glycerol 3-phosphate (lysophosphatidic acid or LPA). Third, the enzyme 1-acyl-sn-glycerol-3-phosphate acyltransferase converts LPA into phosphatidic acid (PA or 1,2-diacyl-sn-glycerol 3-phosphate) by esterifying an acyl-group to the sn-2 position of the glycerol backbone. PA is then transferred to the inner mitochondrial membrane to continue cardiolipin synthesis. Fourth, magnesium-dependent phosphatidate cytidylyltransferase catalyzes the conversion of PA into CDP-diacylglycerol. Fifth, CDP-diacylglycerol--glycerol-3-phosphate 3-phosphatidyltransferase synthesizes phosphatidylglycerophosphate (PGP). Sixth, phosphatidylglycerophosphatase and protein-tyrosine phosphatase dephosphorylates PGP to form phosphatidylglycerol (PG). Last, cardiolipin synthase catalyzes the synthesis of cardiolipin by transferring a phosphatidyl group from a second CDP-diacylglycerol to PG. It requires a divalent metal cation cofactor.

References
PMID 24549054, PMID 7772607, PMID 14702039, PMID 17974005, PMID 15164054, PMID 10997877